One subsystem of Lactobacillus sakei subsp. sakei DSM 20017 = JCM 1157 strain LT-13 (Tjmoutinho/Lactobacillus), a genome-scale metabolic model of Latilactobacillus sakei subsp. sakei DSM 20017 = JCM 1157: 10 reactions and 7 genes.
The model file names no subsystems; reactions are grouped by the subsystem or pathway that their identifiers have in BiGG, VMH, KEGG or MetaCyc, so a group may be only a fragment of its pathway.

- NADP + 5-10-Methylenetetrahydrofolate ⇌ NADPH + 5-10-Methenyltetrahydrofolate in the cytosol. 5,10-methylenetetrahydrofolate:NADP+ oxidoreductase (EC 1.5.1.5), encoded by 1423833_._5_._peg_._1750 and 1423833_._5_._peg_._1750.
- H2O + 5-10-Methenyltetrahydrofolate ⇌ H+ + 10-Formyltetrahydrofolate in the cytosol. 5,10-Methenyltetrahydrofolate 5-hydrolase(decyclizing) (EC 3.5.4.9), encoded by 1423833_._5_._peg_._1466 or (1423833_._5_._peg_._1750 and 1423833_._5_._peg_._1750).
- ATP + Formate + Tetrahydrofolate ⇌ ADP + Phosphate + 10-Formyltetrahydrofolate in the cytosol. Formate:tetrahydrofolate ligase (ADP-forming) (EC 6.3.4.3), encoded by 1423833_._5_._peg_._1466.
- 2 H+ + Tetrahydrofolate + N-Formyl-GAR ⇌ H2O + 5-10-Methenyltetrahydrofolate + GAR in the cytosol. rxn03005 (EC 2.1.2.2), encoded by 1423833_._5_._peg_._1763.
- H2O + 5-10-Methenyltetrahydrofolate ⇌ H+ + 5-Formyltetrahydrofolate in the cytosol. S-Aminomethyldihydrolipoylprotein:(6S)-tetrahydrofolate aminomethyltransferase (ammonia-forming) (EC 2.1.2.10), encoded by 1423833_._5_._peg_._1763.
- L-Glutamate + 5-Formyltetrahydrofolate ⇌ H+ + Tetrahydrofolate + N-Formyl-L-glutamate in the cytosol. 5-Formyltetrahydrofolate:L-glutamate N-formiminotransferase (EC 2.1.2.5), encoded by 1423833_._5_._peg_._1737.
- NADP + Tetrahydrofolate ⇌ NADPH + H+ + Dihydrofolate in the cytosol. 5,6,7,8-Tetrahydrofolate:NADP+ oxidoreductase (EC 1.5.1.3), encoded by 1423833_._5_._peg_._1414 or 1423833_._5_._peg_._770.
- NADP + Dihydrofolate ⇌ NADPH + H+ + Folate in the cytosol. Dihydrofolate:NADP+ oxidoreductase (EC 1.5.1.3), encoded by 1423833_._5_._peg_._1414 or 1423833_._5_._peg_._770.
- ATP + 5-Formyltetrahydrofolate → ADP + Phosphate + 5-10-Methenyltetrahydrofolate in the cytosol. 5-Formyltetrahydrofolate cyclo-ligase (ADP-forming) (EC 6.3.3.2), encoded by 1423833_._5_._peg_._1105.
- NADPH + H+ + 5-10-Methylenetetrahydrofolate → NADP + 5-Methyltetrahydrofolate in the cytosol. 5-methyltetrahydrofolate:NADP+ oxidoreductase (EC 1.5.1.20), no gene assigned.

Genes: 1423833_._5_._peg_._1750, 1423833_._5_._peg_._1737, 1423833_._5_._peg_._1466, 1423833_._5_._peg_._1105, 1423833_._5_._peg_._1763, 1423833_._5_._peg_._1414, 1423833_._5_._peg_._770

Subsystem: One carbon pool by folate